Transport, periplasmatic in an organism or community that the file does not name
Subsystem of iAF1260 (Alef125/Biology), a genome-scale metabolic model of an organism or community that the file does not name. It holds 5 reactions.
The model file names no subsystems; reactions are grouped by the subsystem or pathway that their identifiers have in BiGG, VMH, KEGG or MetaCyc, so a group may be only a fragment of its pathway.

1. CYTDt2rpp_f
   Cytidine [periplasm] + H+ [periplasm] <=> Cytidine [cytosol] + H+ [cytosol]

2. THMDt2rpp_f
   H+ [periplasm] + Thymidine C10H14N2O5 [periplasm] <=> H+ [cytosol] + Thymidine C10H14N2O5 [cytosol]

3. URAt2rpp_f
   H+ [periplasm] + Uracil [periplasm] <=> H+ [cytosol] + Uracil [cytosol]

4. URIt2rpp_f
   H+ [periplasm] + Uridine [periplasm] <=> H+ [cytosol] + Uridine [cytosol]

5. DDCAtpp
   Dodecanoate (n-C12:0) [cytosol] + H+ [cytosol] <=> Dodecanoate (n-C12:0) [periplasm] + H+ [periplasm]